# Cardiolipin Biosynthesis CL(10:0/10:0/a-17:0/18:0) (PW177329)

Organism: Homo sapiens
Category: Metabolic

## Description
Cardiolipin (CL) is an important component of the inner mitochondrial membrane where it constitutes about 20% of the total lipid composition. It is essential for the optimal function of numerous enzymes that are involved in mitochondrial energy metabolism (Wikipedia). Cardiolipin biosynthesis occurs mainly in the mitochondria, but there also exists an alternative synthesis route for CDP-diacylglycerol that takes place in the endoplasmic reticulum. This second route may supplement this pathway. All membrane-localized enzymes are coloured dark green in the image. First, dihydroxyacetone phosphate (or glycerone phosphate) from glycolysis is used by the cytosolic enzyme glycerol-3-phosphate dehydrogenase [NAD(+)] to synthesize sn-glycerol 3-phosphate. Second, the mitochondrial outer membrane enzyme glycerol-3-phosphate acyltransferase esterifies an acyl-group to the sn-1 position of sn-glycerol 3-phosphate to form 1-acyl-sn-glycerol 3-phosphate (lysophosphatidic acid or LPA). Third, the enzyme 1-acyl-sn-glycerol-3-phosphate acyltransferase converts LPA into phosphatidic acid (PA or 1,2-diacyl-sn-glycerol 3-phosphate) by esterifying an acyl-group to the sn-2 position of the glycerol backbone. PA is then transferred to the inner mitochondrial membrane to continue cardiolipin synthesis. Fourth, magnesium-dependent phosphatidate cytidylyltransferase catalyzes the conversion of PA into CDP-diacylglycerol. Fifth, CDP-diacylglycerol--glycerol-3-phosphate 3-phosphatidyltransferase synthesizes phosphatidylglycerophosphate (PGP). Sixth, phosphatidylglycerophosphatase and protein-tyrosine phosphatase dephosphorylates PGP to form phosphatidylglycerol (PG). Last, cardiolipin synthase catalyzes the synthesis of cardiolipin by transferring a phosphatidyl group from a second CDP-diacylglycerol to PG. It requires a divalent metal cation cofactor.

## References
PMID 16678169, PMID 21173190, PMID 22409430, PMID 18238778